L-isoleucine biosynthesis V in an organism or community that the file does not name
Subsystem of B_wexlerae (DriesClose/Validation-PaRMMoSaHN), a genome-scale metabolic model of an organism or community that the file does not name. It holds 7 reactions and 2 genes.

reaction | equation | compartment | EC | gene rule | PMID
Acetate:CoA ligase (AMP-forming) | ATP + CoA + Acetate → PPi + H+ + AMP + Acetyl-CoA | cytosol | 6.2.1.1 | - | -
ATP:acetate adenylyltransferase | ATP + Acetate → PPi + Acetyl adenylate | cytosol | 6.2.1.1 | - | -
acetyl adenylate:CoA acetyltransferase | CoA + Acetyl adenylate → H+ + AMP + Acetyl-CoA | cytosol | 6.2.1.1 | - | -
L-Leucine:2-oxoglutarate aminotransferase | 2-Oxoglutarate + L-Leucine ⇌ L-Glutamate + 4MOP | cytosol | 2.6.1.42 | KMAKEL_03075 | -
L-Valine:2-oxoglutarate aminotransferase | 2-Oxoglutarate + L-Valine ⇌ L-Glutamate + 3-Methyl-2-oxobutanoate | cytosol | 2.6.1.42 | KMAKEL_03075 | -
L-Isoleucine:2-oxoglutarate aminotransferase | 2-Oxoglutarate + L-Isoleucine ⇌ L-Glutamate + 3MOP | cytosol | 2.6.1.42 | KMAKEL_03075 | -
2-oxobutanoate:ferredoxin 2-oxidoreductase (CoA-propionylating) | CoA + 2-Oxobutyrate + 2 Oxidizedferredoxin → H+ + CO2 + Propionyl-CoA + 2 Reducedferredoxin | cytosol | 1.2.7.1, 1.2.7.2 | KMAKEL_18900 | -

Genes: KMAKEL_03075, KMAKEL_18900